# Chlorocyclohexane and chlorobenzene degradation - Paenarthrobacter sp. R1
KEGG pathway phrz00361
Organism: Paenarthrobacter sp. R1 (Prokaryotes > Bacteria > Actinomycetota > Paenarthrobacter)
Genes are placed on KEGG's reference pathway by orthology. The organism may not use every step.
Only part of this genome's gene assignments is listed here.
Class: Metabolism > Xenobiotics biodegradation and metabolism

Reactions
  Chloroacetic acid => Glycolate. Chloroacetic acid + H2O <=> Glycolate + Hydrochloric acid (R05287, EC 3.8.1.2). Catalysed by 2-haloacid dehalogenase: QN084_01255.
  4-Chlorocatechol => 5-Chloro-2-hydroxymuconic semialdehyde. 4-Chlorocatechol + Oxygen <=> 5-Chloro-2-hydroxymuconic semialdehyde (R05406, EC 1.13.11.2). Catalysed by catechol 2,3-dioxygenase: QN084_01435.
